Phosphatidylethanolamine Biosynthesis PE(22:6(4Z,8Z,10Z,13Z,16Z,19Z)-OH(7)/20:0) (SMP0127605, PW129224)

Organism: Homo sapiens
Category: Metabolic

Description:
Phosphatidylethanolamines (PE) are a class of phospholipids that incorporate a phosphoric acid headgroup into a diacylglycerol backbone. They are the second most abundant phospholipid in eukaryotic cell membranes, and contrary to phosphatidylcholine, it is concentrated with phosphatidylserine in the cell membrane's inner leaflet. In Homo sapiens, there exist two phosphatidylethanolamine biosynthesis pathways. In the visualization, all enzymes that are dark green in colour are membrane-localized. The first pathway synthesizes phosphatidylethanolamine from ethanolamine via the Kennedy pathway. First, the cytosol-localized enzyme choline/ethanolamine kinase catalyzes the conversion of choline into phosphocholine. Second, choline-phosphate cytidylyltransferase, localized to the endoplasmic reticulum membrane, catalyzes the conversion of phosphocholine to CDP-choline. Last, choline/ethanolaminephosphotransferase catalyzes phosphatidylcholine biosynthesis from CDP-choline. It requires either magnesium or manganese ions as cofactors. Phosphatidylethanolamine is also synthesized from phosphatidylserine at the mitochondrial inner membrane by phosphatidylserine decarboxylase. Phosphatidylserine, itself, is synthesized using a base-exchange reaction with phosphatidylcholine. This reaction is catalyzed by phosphatidylserine synthase which is located in the endoplasmic reticulum membrane.

Reactions among these elements:
1. Ethanolamine + Adenosine triphosphate => O-Phosphoethanolamine + Adenosine diphosphate + Hydrogen Ion; enzyme: Choline/ethanolamine kinase (CHKA)
2. Cytidine triphosphate + O-Phosphoethanolamine => Pyrophosphate + CDP-ethanolamine; enzyme: Ethanolamine-phosphate cytidylyltransferase (PCYT2)

Proteins:
Choline/ethanolamine kinase (CHKB, Q9Y259); Ethanolamine-phosphate cytidylyltransferase (PCYT2, Q99447); PhosphatidylSerine SYnthase; Choline/EthanolaminePhosphoTransferase

Genes in the diagram:
CHKA, PTDSS1, PISD, CEPT1

Metabolites:
Adenosine diphosphate; Adenosine triphosphate; Carbon dioxide; CDP-ethanolamine; Choline; Cytidine monophosphate; Cytidine triphosphate; Ethanolamine; Hydrogen Ion; L-Serine; O-Phosphoethanolamine; Phosphatidylcholine; Pyrophosphate

References:
PMID 22791820, PMID 10893425, PMID 19915674, PMID 1618328, PMID 16554811, PMID 15489334, PMID 9083101, PMID 14702039